Lipopolysaccharide biosynthesis - Chlamydia abortus S26/3
KEGG pathway cab00540
Organism: Chlamydia abortus S26/3 (Prokaryotes > Bacteria > Chlamydiota > Chlamydia)
Genes are placed on KEGG's reference pathway by orthology. The organism may not use every step.
Class: Metabolism > Glycan biosynthesis and metabolism

Lipopolysaccharide (LPS) is the major component of the outer membrane of Gram-negative bacteria consisting of three domains: a hydrophobic anchor called lipid A, a non-repeating core oligosaccharide (OS) and a repetitive glycan polymer called O-antigen or O-polysaccharide (O-PS). The enzymes for the biosynthesis of lipid A are well conserved among Gram-negative bacterial species. The core OS connecting lipid A with O-antigen is divided into inner and outer parts. Five core types, K-12 and R1-R4, are identified in Escherichia coli, with the common inner part composed of Kdo (ketodeoxyoctulosonic acid) and Hep (heptose) residues and the outer part made of various sugar residues. O-antigen is the most variable part used for serotyping of pathogenic Escherichia coli, where about 170 types are known. All three domains are involved in toxicity, pathogenicity, antimicrobial resistance and other activities.

## KDO2-lipid A biosynthesis, Raetz pathway, LpxL-LpxM type (module M00060, partly present)
1) UDP-N-acetyl-alpha-D-glucosamine => UDP-3-O-(3-hydroxytetradecanoyl)-N-acetylglucosamine. (3R)-3-Hydroxytetradecanoyl-[acyl-carrier protein] + UDP-N-acetyl-alpha-D-glucosamine <=> Acyl-carrier protein + UDP-3-O-(3-hydroxytetradecanoyl)-N-acetylglucosamine (R04567, EC 2.3.1.129). Catalysed by UDP-N-acetylglucosamine acyltransferase: lpxA (CAB090).
2) UDP-3-O-(3-hydroxytetradecanoyl)-N-acetylglucosamine => UDP-3-O-(3-hydroxytetradecanoyl)-D-glucosamine. UDP-3-O-(3-hydroxytetradecanoyl)-N-acetylglucosamine + H2O <=> UDP-3-O-(3-hydroxytetradecanoyl)-D-glucosamine + Acetate (R04587, EC 3.5.1.108). Catalysed by UDP-3-O-[3-hydroxymyristoyl] N-acetylglucosamine deacetylase: lpxC (CAB088).
3) UDP-3-O-(3-hydroxytetradecanoyl)-D-glucosamine => UDP-2,3-bis(3-hydroxytetradecanoyl)glucosamine. UDP-3-O-(3-hydroxytetradecanoyl)-D-glucosamine + (3R)-3-Hydroxytetradecanoyl-[acyl-carrier protein] <=> UDP-2,3-bis(3-hydroxytetradecanoyl)glucosamine + Acyl-carrier protein (R04550, EC 2.3.1.191). Catalysed by UDP-3-O-[3-hydroxymyristoyl] glucosamine N-acyltransferase: lpxD (CAB466).
4) UDP-2,3-bis(3-hydroxytetradecanoyl)glucosamine => Lipid X. Reaction R04549. No gene is listed for this step.
5) UDP-2,3-bis(3-hydroxytetradecanoyl)glucosamine + Lipid X => Lipid A disaccharide. UDP-2,3-bis(3-hydroxytetradecanoyl)glucosamine + Lipid X <=> UDP + Lipid A disaccharide (R04606, EC 2.4.1.182). Catalysed by lipid-A-disaccharide synthase: CAB759.
6) Lipid A disaccharide => 2,3,2'3'-Tetrakis(3-hydroxytetradecanoyl)-D-glucosaminyl-1,6-beta-D-glucosamine 1,4'-bisphosphate. ATP + Lipid A disaccharide <=> ADP + 2,3,2'3'-Tetrakis(3-hydroxytetradecanoyl)-D-glucosaminyl-1,6-beta-D-glucosamine 1,4'-bisphosphate (R04657, EC 2.7.1.130). Catalysed by tetraacyldisaccharide 4'-kinase: CAB211.
7) 2,3,2'3'-Tetrakis(3-hydroxytetradecanoyl)-D-glucosaminyl-1,6-beta-D-glucosamine 1,4'-bisphosphate => 3-Deoxy-D-manno-octulosonyl-lipid IV(A). 2,3,2'3'-Tetrakis(3-hydroxytetradecanoyl)-D-glucosaminyl-1,6-beta-D-glucosamine 1,4'-bisphosphate + CMP-3-deoxy-D-manno-octulosonate <=> 3-Deoxy-D-manno-octulosonyl-lipid IV(A) + CMP (R04658, EC 2.4.99.12). Catalysed by 3-deoxy-D-manno-octulosonic-acid transferase: gseA (CAB584).
8) 3-Deoxy-D-manno-octulosonyl-lipid IV(A) => KDO2-lipid IVA. 3-Deoxy-D-manno-octulosonyl-lipid IV(A) + CMP-3-deoxy-D-manno-octulosonate <=> KDO2-lipid IVA + CMP (R05074, EC 2.4.99.13). Catalysed by 3-deoxy-D-manno-octulosonic-acid transferase: gseA.
9) KDO2-lipid IVA => Lauroyl-KDO2-lipid IV(A). Dodecanoyl-[acyl-carrier protein] + KDO2-lipid IVA <=> Lauroyl-KDO2-lipid IV(A) + Acyl-carrier protein (R05146, EC 2.3.1.241). Catalysed by Kdo2-lipid IVA lauroyltransferase/acyltransferase: CAB644.
10) Lauroyl-KDO2-lipid IV(A) => KDO2-lipid A. Reaction R05075. No gene is listed for this step.

## Further reactions
- Octadecanoyl-[acyl-carrier protein] + H. pylori KDO2-lipid IVA <=> Stearoyl-KDO2-lipid IVA + Acyl-carrier protein (R12193, EC 2.3.1.-). Catalysed by Kdo2-lipid IVA lauroyltransferase/acyltransferase: CAB644.
- 3-Deoxy-D-manno-octulosonyl-lipid IV(A) + CMP-3-deoxy-D-manno-octulosonate <=> Di[3-deoxy-D-manno-octulosonyl]-lipid IV(A) + CMP (R06285, EC 2.4.99.13). Catalysed by 3-deoxy-D-manno-octulosonic-acid transferase: gseA.
